One subsystem of KBase model GCF_000973085.1, a genome-scale metabolic model of Sneathia vaginalis: 11 reactions.
The model file names no subsystems; reactions are grouped by the subsystem or pathway that their identifiers have in BiGG, VMH, KEGG or MetaCyc, so a group may be only a fragment of its pathway.

reaction | equation | compartment | EC | gene rule | PMID
N-(5-Phospho-D-ribosyl)anthranilate:pyrophosphate phosphoribosyl-transferase | Anthranilate + PRPP → PPi + H+ + N-5-phosphoribosyl-anthranilate | cytosol | 2.4.2.18 | - | -
N-(5-Phospho-beta-D-ribosyl)anthranilate ketol-isomerase | N-5-phosphoribosyl-anthranilate → 1-(2-carboxyphenylamino)-1-deoxyribulose 5-phosphate | cytosol | 5.3.1.24 | - | -
1-(2-Carboxyphenylamino)-1-deoxy-D-ribulose-5-phosphate carboxy-lyase(cyclizing) | H+ + 1-(2-carboxyphenylamino)-1-deoxyribulose 5-phosphate → H2O + CO2 + Indoleglycerol phosphate | cytosol | 4.1.1.48 | - | -
Phosphoenolpyruvate:D-erythrose-4-phosphate C-(1-carboxyvinyl)transferase (phosphate hydrolysing, 2-carboxy-2-oxoethyl-forming) | H2O + Phosphoenolpyruvate + D-Erythrose4-phosphate → Phosphate + DAHP | cytosol | 2.5.1.54, 4.1.2.15 | - | -
2-Dehydro-3-deoxy-D-arabino-heptonate 7-phosphate phosphate-lyase (cyclyzing) | DAHP → Phosphate + 5-Dehydroquinate | cytosol | 4.2.3.4 | - | -
3-Dehydroquinate hydro-lyase | 5-Dehydroquinate → H2O + 3-Dehydroshikimate | cytosol | 4.2.1.10 | - | -
3-Dehydroshikimate hydro-lyase | 3-Dehydroshikimate → H2O + Protocatechuate | cytosol | 4.2.1.118 | - | -
Shikimate:NADP+ 3-oxidoreductase | NADPH + H+ + 3-Dehydroshikimate → NADP + Shikimate | cytosol | 1.1.1.25, 1.1.1.282 | - | -
ATP:shikimate 3-phosphotransferase | ATP + Shikimate → ADP + H+ + 3-phosphoshikimate | cytosol | 2.7.1.71 | - | -
Phosphoenolpyruvate:3-phosphoshikimate 5-O-(1-carboxyvinyl)-transferase | Phosphoenolpyruvate + 3-phosphoshikimate → Phosphate + 5-O--1-Carboxyvinyl-3-phosphoshikimate | cytosol | 2.5.1.19 | - | -
5-O-(1-Carboxyvinyl)-3-phosphoshikimate phosphate-lyase (chorismate-forming) | 5-O--1-Carboxyvinyl-3-phosphoshikimate → Phosphate + Chorismate | cytosol | 4.2.3.5 | - | -

Subsystem: Phenylalanine, tyrosine and tryptophan biosynthesis